De Novo Triacylglycerol Biosynthesis TG(14:1(9Z)/20:4(8Z,11Z,14Z,17Z)/18:1(9Z)) (SMP0154363)

Organism: Bos taurus
Category: Metabolite Pathway / Metabolic
Propagated by homology from SMP0021103

Description:
A triglyceride (TG, triacylglycerol, TAG, or triacylglyceride) is an ester derived from glycerol and three fatty acids. Triglycerides are the main constituents of body fat in humans and other animals, as well as vegetable fat. They are also present in the blood to enable the bidirectional transference of adipose fat and blood glucose from the liver, and are a major component of human skin oils. (Wikipedia) De novo biosynthesis of triglycerides is also known as the phosphatidic acid pathway, and it is mainly associated with the liver and adipose tissue. All membrane-localized enzymes are coloured dark green in the image. First, dihydroxyacetone phosphate (or glycerone phosphate) from glycolysis is used by the cytosolic enzyme glycerol-3-phosphate dehydrogenase [NAD(+)] to synthesize sn-glycerol 3-phosphate. Second, the mitochondrial outer membrane enzyme glycerol-3-phosphate acyltransferase esterifies an acyl-group to the sn-1 position of sn-glycerol 3-phosphate to form 1-acyl-sn-glycerol 3-phosphate (lysophosphatidic acid or LPA). The next three steps are localized to the endoplasmic reticulum membrane. The enzyme 1-acyl-sn-glycerol-3-phosphate acyltransferase converts LPA into phosphatidic acid (1,2-diacyl-sn-glycerol 3-phosphate) by esterifying an acyl-group to the sn-2 position of the glycerol backbone. Next, magnesium-dependent phosphatidate phosphatase catalyzes the conversion of phosphatidic acid into diacylglycerol. Last, the enzyme diacylglycerol O-acyltransferase synthesizes triacylglycerol from diacylglycerol and a fatty acyl-CoA.

Reactions among these elements:
1. Dihydroxyacetone phosphate + NADH => Glycerol 3-phosphate + NAD; catalyst: Glycerol-3-phosphate dehydrogenase [NAD(+)], cytoplasmic (GPD1)
2. Myristoleoyl-CoA + Glycerol 3-phosphate => Coenzyme A + LysoPA(14:1(9Z)/0:0); catalyst: Glycerol-3-phosphate acyltransferase (GNPAT)
3. LysoPA(14:1(9Z)/0:0) + Eicosatetraenoyl-CoA => Coenzyme A + PA(14:1(9Z)/20:4(8Z,11Z,14Z,17Z)); catalyst: 1-Acyl-sn-glycerol-3-phosphate acyltransferase (AGPAT1)
4. PA(14:1(9Z)/20:4(8Z,11Z,14Z,17Z)) + Water => DG(14:1(9Z)/20:4(8Z,11Z,14Z,17Z)/0:0) + Phosphate; catalyst: Phosphatidate phosphatase
5. DG(14:1(9Z)/20:4(8Z,11Z,14Z,17Z)/0:0) + Oleoyl-CoA => TG(14:1(9Z)/20:4(8Z,11Z,14Z,17Z)/18:1(9Z)) + Coenzyme A; catalyst: Diacylglycerol O-acyltransferase

Proteins:
Glycerol-3-phosphate dehydrogenase [NAD(+)], cytoplasmic (GPD1, Q5EA88)

Metabolites:
Coenzyme A; DG(14:1(9Z)/20:4(8Z,11Z,14Z,17Z)/0:0); Dihydroxyacetone phosphate; Eicosatetraenoyl-CoA; Glycerol 3-phosphate; Hydrogen Ion; LysoPA(14:1(9Z)/0:0); Myristoleoyl-CoA; NAD; NADH; Oleoyl-CoA; PA(14:1(9Z)/20:4(8Z,11Z,14Z,17Z)); Phosphate; TG(14:1(9Z)/20:4(8Z,11Z,14Z,17Z)/18:1(9Z)); Water

References:
PMID 16305752, PMID 16276094, PMID 11860120, PMID 19393038, PMID 11827942, PMID 12077321